SRR9219923.asm1 (Gibbons-Lab/2021_microbiome_course_data): Transport, extracellular
Organism: an organism or community that the file does not name
50 reactions and 36 genes.
The model file names no subsystems; reactions are grouped by the subsystem or pathway that their identifiers have in BiGG, VMH, KEGG or MetaCyc, so a group may be only a fragment of its pathway.

- L Arabinitol [extracellular space] <=> L Arabinitol [cytosol]. L arabinitol transport via passive diffusion, no gene assigned.
- Acetaldehyde [extracellular space] <=> Acetaldehyde [cytosol]. Acetaldehyde reversible transport, spontaneous (no gene).
- N-Acetyl-D-mannosamine [extracellular space] + Phosphoenolpyruvate [cytosol] => N-Acetyl-D-mannosamine 6-phosphate [cytosol] + Pyruvate [cytosol]. N-acetyl-D-mannosamine transport via PTS, encoded by k141_87_71 or (k141_252_42 and k141_295_76).
- N-Acetylneuraminate [extracellular space] + H+ [extracellular space] => N-Acetylneuraminate [cytosol] + H+ [cytosol]. N-acetylneuraminate proton symport, encoded by k141_328_4.
- L-Alanine [extracellular space] + H+ [extracellular space] => L-Alanine [cytosol] + H+ [cytosol]. L alanine reversible transport via proton symport, encoded by k141_226_5 or k141_265_9.
- L-Alanine [extracellular space] + Sodium [extracellular space] => L-Alanine [cytosol] + Sodium [cytosol]. Alanine-Sodium symporter, encoded by k141_226_5 or k141_265_9 or k141_375_116 or k141_42_23.
- L-Arginine [extracellular space] <=> L-Arginine [cytosol]. ARGtiDF, encoded by k141_41_38.
- L-Asparagine [extracellular space] + Sodium [extracellular space] => L-Asparagine [cytosol] + Sodium [cytosol]. L-asparagine transport in via sodium symport, encoded by k141_375_116 or k141_42_23.
- Biotin [extracellular space] + H+ [extracellular space] => Biotin [cytosol] + H+ [cytosol]. Biotin uptake, encoded by k141_154_15.
- Benzoate [extracellular space] <=> Benzoate [cytosol]. Benzoate transport (diffusion), spontaneous (no gene).
- ATP [cytosol] + 2 Calcium [cytosol] + H2O [cytosol] => ADP [cytosol] + 2 Calcium [extracellular space] + H+ [extracellular space] + Phosphate [cytosol]. CAATPS, encoded by k141_118_4 or k141_198_16.
- CO2 [extracellular space] <=> CO2 [cytosol]. CO2 transporter via diffusion, spontaneous (no gene).
- ATP [cytosol] + Deoxyribose [extracellular space] + H2O [cytosol] => ADP [cytosol] + Deoxyribose [cytosol] + H+ [cytosol] + Phosphate [cytosol]. Deoxyribose transport via ABC system, encoded by k141_121_35 and k141_226_14 and k141_226_19.
- Ethanolamine [extracellular space] <=> Ethanolamine [cytosol]. Ethanolamine transport via diffusion  extracellular, no gene assigned.
- Fe2+ [extracellular space] => Fe2+ [cytosol]. Iron  II  transport, encoded by k141_111_11 or k141_212_21 or k141_212_22 or k141_212_23 or k141_297_12.
- N-Formimidoyl-L-glutamate [cytosol] <=> N-Formimidoyl-L-glutamate [extracellular space]. Transport of N-Formimidoyl-L-Glutamate, no gene assigned.
- Formate [cytosol] => Formate [extracellular space]. Formate transport via diffusion, encoded by k141_363_7.
- D-Fructose [extracellular space] + Phosphoenolpyruvate [cytosol] => D-Fructose 6-phosphate [cytosol] + Pyruvate [cytosol]. Fructose transport via PEP:Pyr PTS (f6p generating), encoded by k141_265_7.
- Fumarate [extracellular space] + 2 H+ [extracellular space] => Fumarate [cytosol] + 2 H+ [cytosol]. Fumarate transport via proton symport (2 H), encoded by k141_293_26.
- Glycolate [extracellular space] <=> Glycolate [cytosol]. Glycolate transport via diffusion, no gene assigned.
- Glycine [extracellular space] + H+ [extracellular space] => Glycine [cytosol] + H+ [cytosol]. Glycine reversible transport via proton symport, encoded by k141_265_9 or k141_41_38.
- Glycine [extracellular space] + Sodium [extracellular space] => Glycine [cytosol] + Sodium [cytosol]. Glycine transport via sodium symport, encoded by k141_265_9 or k141_375_116 or k141_42_23.
- Guanine [extracellular space] <=> Guanine [cytosol]. Guanine transport, encoded by k141_272_28.
- Guanine [extracellular space] + H+ [extracellular space] => Guanine [cytosol] + H+ [cytosol]. Guanine reversible transport via proton symport, encoded by k141_13_3.
- H2O [extracellular space] <=> H2O [cytosol]. H2O transport via diffusion, spontaneous (no gene).
- H+ [extracellular space] + Hypoxanthine [extracellular space] => H+ [cytosol] + Hypoxanthine [cytosol]. Hypoxanthine reversible transport via proton symport, encoded by k141_13_3.
- H+ [extracellular space] + Potassium [extracellular space] => H+ [cytosol] + Potassium [cytosol]. Potassium reversible transport  via proton symport, encoded by k141_247_10 or (k141_247_10 and k141_247_9).
- L-Lysine [extracellular space] <=> L-Lysine [cytosol]. LYStiDF, encoded by k141_41_38.
- ATP [cytosol] + H2O [cytosol] + Maltotetraose [extracellular space] => ADP [cytosol] + H+ [cytosol] + Maltotetraose [cytosol] + Phosphate [cytosol]. Maltotetraose transport via ABC system (EC 3.6.3), encoded by k141_154_19 and k141_297_10.
- H+ [extracellular space] + Maltose [extracellular space] => H+ [cytosol] + Maltose [cytosol]. Maltose transport in via proton symport, encoded by k141_328_4.
- 2 H+ [extracellular space] + L-Malate [extracellular space] => 2 H+ [cytosol] + L-Malate [cytosol]. Malate transport via proton symport (2 H), encoded by k141_293_26.
- H+ [extracellular space] + D-Mannose [extracellular space] => H+ [cytosol] + D-Mannose [cytosol]. D mannose transport in via proton symport, encoded by k141_328_4.
- Nicotinate [extracellular space] <=> Nicotinate [cytosol]. Nicotinic acid transport, encoded by k141_41_35.
- H+ [extracellular space] + Sodium [cytosol] => H+ [cytosol] + Sodium [extracellular space]. Sodium proton antiporter  HNA is 11, encoded by k141_87_60.
- Ammonium [extracellular space] <=> Ammonium [cytosol]. Ammonia reversible transport, encoded by k141_59_11.
- Nitric oxide [extracellular space] <=> Nitric oxide [cytosol]. NO transport (diffusion), no gene assigned.
- Octadecenoate (n-C18:1) [extracellular space] <=> Octadecenoate (n-C18:1) [cytosol]. Octadecenoate  n C181  transport in via uniport, no gene assigned.
- Protoheme [extracellular space] <=> Protoheme [cytosol]. Heme transport, no gene assigned.
- H+ [extracellular space] + L-Proline [extracellular space] => H+ [cytosol] + L-Proline [cytosol]. L proline reversible transport via proton symport, encoded by k141_49_32.
- Sodium [extracellular space] + L-Proline [extracellular space] => Sodium [cytosol] + L-Proline [cytosol]. Na+/Proline-L symporter, encoded by k141_49_32.
- Pyridoxine [extracellular space] <=> Pyridoxine [cytosol]. Pyridoxine transport via diffusion, no gene assigned.
- H+ [extracellular space] + Spermidine [cytosol] => H+ [cytosol] + Spermidine [extracellular space]. Spermidine transport in via proton antiport, no gene assigned.
- H+ [extracellular space] + Succinate [extracellular space] => H+ [cytosol] + Succinate [cytosol]. Succinate transport via proton symport, encoded by k141_293_26.
- H+ [extracellular space] + Sucrose [extracellular space] => H+ [cytosol] + Sucrose [cytosol]. Sucrose transport in via proton symport, encoded by k141_328_4.
- Thymine [extracellular space] <=> Thymine [cytosol]. Thymine reversible transport via facilated diffusion, encoded by k141_272_28.
- Uracil [extracellular space] <=> Uracil [cytosol]. Uracil transport via facilated diffusion, encoded by k141_262_34 or k141_272_28.
- Urea [extracellular space] <=> Urea [cytosol]. Urea transport via facilitate diffusion, encoded by k141_375_10.
- D-Xylose [extracellular space] <=> D-Xylose [cytosol]. D xylose reversible transport, encoded by k141_265_17.
- Ornithine [extracellular space] <=> Ornithine [cytosol]. Ornithine transport via diffusion, encoded by k141_41_38.
- Ornithine [cytosol] + Putrescine [extracellular space] <=> Ornithine [extracellular space] + Putrescine [cytosol]. Putrescine/ornithine antiporter, encoded by k141_41_38.

Genes: k141_87_71, k141_252_42, k141_295_76, k141_328_4, k141_226_5, k141_265_9, k141_375_116, k141_42_23, k141_41_38, k141_154_15, k141_118_4, k141_198_16, k141_121_35, k141_226_14, k141_226_19, k141_111_11, k141_212_21, k141_212_22, k141_212_23, k141_297_12, k141_363_7, k141_265_7, k141_293_26, k141_272_28, k141_13_3, k141_247_10, k141_247_9, k141_154_19, k141_297_10, k141_41_35, k141_87_60, k141_59_11, k141_49_32, k141_262_34, k141_375_10, k141_265_17